Pathway: Nucleotide metabolism - Candidatus Carsonella ruddii CE
KEGG pathway cru01232
Organism: Candidatus Carsonella ruddii CE (Prokaryotes > Bacteria > other Gammaproteobacteria > Carsonella)
Derived from the reference map by orthology, which does not show that the pathway is active here.
Class: Pathway map

## Reactions
- ADP => dADP. dADP + Thioredoxin disulfide + H2O <=> Thioredoxin + ADP (R02017, EC 1.17.4.1). Catalysed by ribonucleoside-diphosphate reductase alpha chain: nrdA (A33U_013).
- GDP => dGDP. dGDP + Thioredoxin disulfide + H2O <=> GDP + Thioredoxin (R02019, EC 1.17.4.1). Catalysed by ribonucleoside-diphosphate reductase alpha chain: nrdA.
- CDP => dCDP. dCDP + Thioredoxin disulfide + H2O <=> Thioredoxin + CDP (R02024, EC 1.17.4.1). Catalysed by ribonucleoside-diphosphate reductase alpha chain: nrdA.
- UDP <=> dUDP. dUDP + Thioredoxin disulfide + H2O <=> Thioredoxin + UDP (R02018, EC 1.17.4.1). Catalysed by ribonucleoside-diphosphate reductase alpha chain: nrdA.
- IMP => N6-(1,2-Dicarboxyethyl)-AMP. GTP + IMP + L-Aspartate <=> GDP + Orthophosphate + N6-(1,2-Dicarboxyethyl)-AMP (R01135, EC 6.3.4.4). Catalysed by adenylosuccinate synthase: purA (A33U_034).
